Pathway: Oxidative phosphorylation - Cutibacterium acnes 266
KEGG pathway paw00190
Organism: Cutibacterium acnes 266 (Prokaryotes > Bacteria > Actinomycetota > Cutibacterium)
Projected from a reference pathway through KEGG orthologs, so not all of it need apply to this organism.
Class: Metabolism > Energy metabolism

## Reactions
- Succinate + Quinone => Fumarate + Hydroquinone. Quinone + Succinate <=> Hydroquinone + Fumarate (R02164, EC 1.3.5.1). Catalysed by succinate dehydrogenase flavoprotein subunit: sdhA2 (PAZ_c15120), sdhA1 (PAZ_c09860); succinate dehydrogenase iron-sulfur subunit: sdhB2 (PAZ_c15110), sdhB1 (PAZ_c09870); succinate dehydrogenase cytochrome b subunit: PAZ_c15130, PAZ_c09850.
- Ubiquinone + NADH + H+ => Ubiquinol + NAD+. Ubiquinone + NADH + H+ + 4 H+ <=> Ubiquinol + NAD+ + 4 H+ (R11945, EC 7.1.1.2). Catalysed by NADH-quinone oxidoreductase subunit A: nuoA (PAZ_c20150); NADH-quinone oxidoreductase subunit B: nuoB (PAZ_c20140), PAZ_c19800; NADH-quinone oxidoreductase subunit C: PAZ_c19790, nuoC (PAZ_c20130); NADH-quinone oxidoreductase subunit D: nuoD1 (PAZ_c02970), nuoD2 (PAZ_c20120); NADH-quinone oxidoreductase subunit E: nuoE (PAZ_c20110); NADH-quinone oxidoreductase subunit F: nuoF (PAZ_c20100); NADH-quinone oxidoreductase subunit G: nuoG (PAZ_c20090); NADH-quinone oxidoreductase subunit H: nuoH (PAZ_c20080); NADH-quinone oxidoreductase subunit I: nuoI1 (PAZ_c19780), nuoI2 (PAZ_c20070); NADH-quinone oxidoreductase subunit J: nuoJ (PAZ_c20060); NADH-quinone oxidoreductase subunit K: nuoK (PAZ_c20050); NADH-quinone oxidoreductase subunit L: nuoL (PAZ_c20040); NADH-quinone oxidoreductase subunit M: nuoM (PAZ_c20030); NADH-quinone oxidoreductase subunit N: nuoN (PAZ_c20020).

## Other genes on the map
- yumB (PAZ_c01640): NADH dehydrogenase-like protein YumB [K03885; EC 1.6.5.9]
- qcrA (PAZ_c07600): ubiquinol-cytochrome c reductase iron-sulfur subunit [K03890; EC 7.1.1.8]
- qcrB (PAZ_c07590): ubiquinol-cytochrome c reductase cytochrome b subunit [K03891; EC 7.1.1.8]
- qcrC (PAZ_c07610): putative menaquinol-cytochrome c reductase cytochrome c subunit [K03889; EC 7.1.1.8]
- ctaB (PAZ_c16490): protoheme IX farnesyltransferase [K02257; EC 2.5.1.141]
- ctaF (PAZ_c07510): cytochrome c oxidase polypeptide 4 [K27109; EC 7.1.1.9]
- ctaE (PAZ_c07620): putative cytochrome c oxidase subunit 3 [K02276; EC 7.1.1.9]
- ctaD (PAZ_c07500): cytochrome c oxidase subunit 1 [K02274; EC 7.1.1.9]
- ctaC (PAZ_c07490): cytochrome c oxidase subunit 2 [K02275; EC 7.1.1.9]
- PAZ_c06870: putative cytochrome oxidase assembly protein [K02259; EC 1.17.99.9]
- PAZ_c16470: hypothetical protein [K02259; EC 1.17.99.9]
- cydA (PAZ_c01870): cytochrome d ubiquinol oxidase subunit 1 [K00425; EC 7.1.1.7]
- cydB (PAZ_c01860): cytochrome d ubiquinol oxidase subunit 2 [K00426; EC 7.1.1.7]
- atpA (PAZ_c12920): ATP synthase subunit alpha [K02111; EC 7.1.2.2, 7.2.2.1]
- atpD (PAZ_c12900): ATP synthase subunit beta [K02112; EC 7.1.2.2, 7.2.2.1]
- atpG (PAZ_c12910): ATP synthase subunit gamma [K02115]
- atpH (PAZ_c12930): ATP synthase subunit delta [K02113]
- atpC (PAZ_c12890): ATP synthase subunit epsilon [K02114]
- atpB (PAZ_c12960): ATP synthase subunit a [K02108]
- atpF (PAZ_c12940): ATP synthase subunit b [K02109]
- atpE (PAZ_c12950): F0F1 ATP synthase subunit c [K02110]
- ppa (PAZ_c02780): inorganic pyrophosphatase [K01507; EC 3.6.1.1]
- ppk (PAZ_c03610): polyphosphate kinase [K00937; EC 2.7.4.1]
- PAZ_c12350: putative regulatory protein [K22468; EC 2.7.4.34]

## Modules complete in this genome
- NADH:quinone oxidoreductase, prokaryotes (M00144)
- Cytochrome bc1 complex respiratory unit (M00151)
- Cytochrome c oxidase, prokaryotes (M00155)
- F-type ATPase, prokaryotes and chloroplasts (M00157)
